Pathway: Metabolic pathways - Acidilobus saccharovorans (part 2 of 3)
KEGG pathway asc01100
Organism: Acidilobus saccharovorans (Prokaryotes > Archaea > Thermoproteota > Acidilobus)
Derived from the reference map by orthology, which does not show that the pathway is active here.
Only part of this genome's gene assignments is listed here.

[Polyamine biosynthesis, arginine => agmatine => putrescine => spermidine (module M00133, partly present)]
3. New starting compound: S-Adenosyl-L-methionine <=> S-Adenosylmethioninamine. S-Adenosyl-L-methionine + H+ <=> S-Adenosylmethioninamine + CO2 (R00178, EC 4.1.1.50). Catalysed by S-adenosylmethionine decarboxylase: ASAC_0990, ASAC_1001.
4. S-Adenosylmethioninamine + Putrescine <=> Spermidine. S-Adenosylmethioninamine + Putrescine <=> 5'-Methylthioadenosine + Spermidine (R01920, EC 2.5.1.16). Catalysed by spermidine synthase: ASAC_1269.

[Histidine degradation, histidine => N-formiminoglutamate => glutamate (module M00045, partly present)]
1. L-Histidine <=> Urocanate. L-Histidine <=> Urocanate + Ammonia (R01168, EC 4.3.1.3). Catalysed by histidine ammonia-lyase: ASAC_0572.
2. Urocanate <=> 4-Imidazolone-5-propanoate. 4-Imidazolone-5-propanoate <=> Urocanate + H2O (R02914, EC 4.2.1.49). Catalysed by urocanate hydratase: ASAC_0575.
3. 4-Imidazolone-5-propanoate <=> N-Formimino-L-glutamate. 4-Imidazolone-5-propanoate + H2O <=> N-Formimino-L-glutamate (R02288, EC 3.5.2.7). Catalysed by imidazolonepropionase: ASAC_0571.
4. N-Formimino-L-glutamate <=> N-Formyl-L-glutamate. Reaction R02286.
5. N-Formyl-L-glutamate <=> L-Glutamate. Reaction R00525.

[UDP-GlcNAc biosynthesis, prokaryotes, Fru-6P => UDP-GlcNAc (module M00909, partly present)]
1. D-Fructose 6-phosphate <=> D-Glucosamine 6-phosphate. L-Glutamine + D-Fructose 6-phosphate <=> L-Glutamate + D-Glucosamine 6-phosphate (R00768, EC 2.6.1.16). Catalysed by glutamine---fructose-6-phosphate transaminase (isomerizing): ASAC_0107, ASAC_1340.
2. D-Glucosamine 6-phosphate <=> alpha-D-Glucosamine 1-phosphate. Reaction R02060.
3. alpha-D-Glucosamine 1-phosphate <=> N-Acetyl-alpha-D-glucosamine 1-phosphate. Acetyl-CoA + alpha-D-Glucosamine 1-phosphate <=> CoA + N-Acetyl-alpha-D-glucosamine 1-phosphate (R05332, EC 2.3.1.157). Catalysed by UDP-N-acetylglucosamine diphosphorylase / glucose-1-phosphate thymidylyltransferase / UDP-N-acetylgalactosamine diphosphorylase / glucosamine-1-phosphate N-acetyltransferase / galactosamine-1-phosphate N-acetyltransferase: ASAC_1091.
4. N-Acetyl-alpha-D-glucosamine 1-phosphate <=> UDP-N-acetyl-alpha-D-glucosamine. UTP + N-Acetyl-alpha-D-glucosamine 1-phosphate <=> Diphosphate + UDP-N-acetyl-alpha-D-glucosamine (R00416, EC 2.7.7.23). Catalysed by UDP-N-acetylglucosamine diphosphorylase / glucose-1-phosphate thymidylyltransferase / UDP-N-acetylgalactosamine diphosphorylase / glucosamine-1-phosphate N-acetyltransferase / galactosamine-1-phosphate N-acetyltransferase: ASAC_1091.

[Thiamine biosynthesis, archaea, AIR (+ NAD+) => TMP/TPP (module M00896, partly present)]
1. Glycine + NAD+ <=> ADP-5-ethyl-4-methylthiazole-2-carboxylate. Reaction R12026.
2. ADP-5-ethyl-4-methylthiazole-2-carboxylate <=> 2-(2-Carboxy-4-methylthiazol-5-yl)ethyl phosphate. Reaction R10711.
3. New starting compound: Aminoimidazole ribotide <=> 4-Amino-2-methyl-5-(phosphooxymethyl)pyrimidine. Reaction R03472.
4. 4-Amino-2-methyl-5-(phosphooxymethyl)pyrimidine <=> 4-Amino-5-hydroxymethyl-2-methylpyrimidine diphosphate. ATP + 4-Amino-2-methyl-5-(phosphooxymethyl)pyrimidine <=> ADP + 4-Amino-5-hydroxymethyl-2-methylpyrimidine diphosphate (R04509, EC 2.7.4.7). Catalysed by hydroxymethylpyrimidine kinase / phosphomethylpyrimidine kinase / thiamine-phosphate diphosphorylase: ASAC_1274.
5. 4-Amino-5-hydroxymethyl-2-methylpyrimidine diphosphate + 2-(2-Carboxy-4-methylthiazol-5-yl)ethyl phosphate <=> Thiamin monophosphate. 4-Amino-5-hydroxymethyl-2-methylpyrimidine diphosphate + 2-(2-Carboxy-4-methylthiazol-5-yl)ethyl phosphate <=> Thiamin monophosphate + Diphosphate + CO2 (R10712, EC 2.5.1.3). Catalysed by hydroxymethylpyrimidine kinase / phosphomethylpyrimidine kinase / thiamine-phosphate diphosphorylase: ASAC_1274.
6. Thiamin monophosphate <=> Thiamin diphosphate. ATP + Thiamin monophosphate <=> ADP + Thiamin diphosphate (R00617, EC 2.7.4.16). Catalysed by thiamine-monophosphate kinase: ASAC_1266.

[Thiamine salvage pathway, HMP/HET => TMP (module M00899, partly present)]
1. 5-(2-Hydroxyethyl)-4-methylthiazole <=> 4-Methyl-5-(2-phosphooxyethyl)thiazole. Reaction R04448.
2. New starting compound: 4-Amino-5-hydroxymethyl-2-methylpyrimidine <=> 4-Amino-2-methyl-5-(phosphooxymethyl)pyrimidine. ATP + 4-Amino-5-hydroxymethyl-2-methylpyrimidine <=> ADP + 4-Amino-2-methyl-5-(phosphooxymethyl)pyrimidine (R03471, EC 2.7.1.49). Catalysed by hydroxymethylpyrimidine kinase / phosphomethylpyrimidine kinase / thiamine-phosphate diphosphorylase: ASAC_1274.
3. 4-Amino-2-methyl-5-(phosphooxymethyl)pyrimidine <=> 4-Amino-5-hydroxymethyl-2-methylpyrimidine diphosphate. Reaction R04509 (ASAC_1274), as in step 4 of module M00896.
4. 4-Amino-5-hydroxymethyl-2-methylpyrimidine diphosphate + 4-Methyl-5-(2-phosphooxyethyl)thiazole <=> Thiamin monophosphate. 4-Amino-5-hydroxymethyl-2-methylpyrimidine diphosphate + 4-Methyl-5-(2-phosphooxyethyl)thiazole <=> Diphosphate + Thiamin monophosphate (R03223, EC 2.5.1.3). Catalysed by hydroxymethylpyrimidine kinase / phosphomethylpyrimidine kinase / thiamine-phosphate diphosphorylase: ASAC_1274.

[UDP-GalNAc biosynthesis, Fru-6P => UDP-GalNAc (module M01002, partly present)]
1. D-Fructose 6-phosphate <=> D-Glucosamine 6-phosphate. Reaction R00768 (ASAC_0107, ASAC_1340), as in step 1 of module M00909.
2. D-Glucosamine 6-phosphate <=> D-Galactosamine 6-phosphate. Reaction R12220.
3. D-Galactosamine 6-phosphate <=> alpha-D-Galactosamine 1-phosphate. Reaction R12221.
4. alpha-D-Galactosamine 1-phosphate <=> N-Acetyl-alpha-D-galactosamine 1-phosphate. Acetyl-CoA + alpha-D-Galactosamine 1-phosphate <=> CoA + N-Acetyl-alpha-D-galactosamine 1-phosphate (R12242, EC 2.3.1.276). Catalysed by UDP-N-acetylglucosamine diphosphorylase / glucose-1-phosphate thymidylyltransferase / UDP-N-acetylgalactosamine diphosphorylase / glucosamine-1-phosphate N-acetyltransferase / galactosamine-1-phosphate N-acetyltransferase: ASAC_1091.
5. N-Acetyl-alpha-D-galactosamine 1-phosphate <=> UDP-N-acetyl-D-galactosamine. UTP + N-Acetyl-alpha-D-galactosamine 1-phosphate <=> Diphosphate + UDP-N-acetyl-D-galactosamine (R10183, EC 2.7.7.83). Catalysed by UDP-N-acetylglucosamine diphosphorylase / glucose-1-phosphate thymidylyltransferase / UDP-N-acetylgalactosamine diphosphorylase / glucosamine-1-phosphate N-acetyltransferase / galactosamine-1-phosphate N-acetyltransferase: ASAC_1091.

[Adenine ribonucleotide biosynthesis, IMP => ADP,ATP (module M00049, partly present)]
1. IMP <=> N6-(1,2-Dicarboxyethyl)-AMP. Reaction R01135.
2. N6-(1,2-Dicarboxyethyl)-AMP <=> AMP. Reaction R01083.
3. AMP <=> ADP. ATP + AMP <=> 2 ADP (R00127, EC 2.7.4.3). Catalysed by adenylate kinase: ASAC_0206.
4. ADP <=> ATP. ATP + NDP <=> ADP + Nucleoside triphosphate (R00331, EC 2.7.4.6). Catalysed by nucleoside-diphosphate kinase: ASAC_1093.

[Heme biosynthesis, archaea, siroheme => heme (module M00847, partly present)]
1. Siroheme <=> 12,18-Didecarboxysiroheme. Reaction R12000.
2. 12,18-Didecarboxysiroheme <=> Fe-coproporphyrin III (R12001). Catalysed by Fe-coproporphyrin III synthase: ASAC_0113.
3. Fe-coproporphyrin III <=> Heme. Fe-coproporphyrin III + 2 S-Adenosyl-L-methionine <=> Heme + 2 CO2 + 2 5'-Deoxyadenosine + 2 L-Methionine (R12002, EC 1.3.98.6). Catalysed by AdoMet-dependent heme synthase: ASAC_0111.

[Glycogen degradation, glycogen => glucose-6P (module M00855, partly present)]
1. Starch <=> D-Glucose 1-phosphate. Starch + Orthophosphate <=> Amylose + D-Glucose 1-phosphate (R02111, EC 2.4.1.1). Catalysed by glycogen phosphorylase: ASAC_1075; 4-alpha-glucanotransferase: ASAC_0898.
2. D-Glucose 1-phosphate <=> D-Glucose 6-phosphate (R08639, EC 5.4.2.2). Catalysed by phosphomannomutase / phosphoglucomutase: ASAC_0747.

[Further reactions]
Acetoacetyl-[acp] <=> (3R)-3-Hydroxybutanoyl-[acyl-carrier protein]. (3R)-3-Hydroxybutanoyl-[acyl-carrier protein] + NADP+ <=> Acetoacetyl-[acp] + NADPH + H+ (R04533, EC 1.1.1.100). Catalysed by 3-oxoacyl-[acyl-carrier protein] reductase: ASAC_0563, ASAC_0840, ASAC_1187, ASAC_1478.
3-Oxohexanoyl-[acp] <=> (3R)-3-Hydroxyhexanoyl-[acyl-carrier protein]. (3R)-3-Hydroxyhexanoyl-[acyl-carrier protein] + NADP+ <=> 3-Oxohexanoyl-[acp] + NADPH + H+ (R04953, EC 1.1.1.100). Catalysed by 3-oxoacyl-[acyl-carrier protein] reductase: ASAC_0563, ASAC_0840, ASAC_1187, ASAC_1478.
3-Oxooctanoyl-[acp] <=> (3R)-3-Hydroxyoctanoyl-[acyl-carrier protein]. (3R)-3-Hydroxyoctanoyl-[acyl-carrier protein] + NADP+ <=> 3-Oxooctanoyl-[acp] + NADPH + H+ (R04536, EC 1.1.1.100). Catalysed by 3-oxoacyl-[acyl-carrier protein] reductase: ASAC_0563, ASAC_0840, ASAC_1187, ASAC_1478.
3-Oxodecanoyl-[acp] <=> (3R)-3-Hydroxydecanoyl-[acyl-carrier protein]. (3R)-3-Hydroxydecanoyl-[acyl-carrier protein] + NADP+ <=> 3-Oxodecanoyl-[acp] + NADPH (R04534, EC 1.1.1.100). Catalysed by 3-oxoacyl-[acyl-carrier protein] reductase: ASAC_0563, ASAC_0840, ASAC_1187, ASAC_1478.
3-Oxododecanoyl-[acp] <=> (3R)-3-Hydroxydodecanoyl-[acyl-carrier protein]. (3R)-3-Hydroxydodecanoyl-[acyl-carrier protein] + NADP+ <=> 3-Oxododecanoyl-[acp] + NADPH + H+ (R04964, EC 1.1.1.100). Catalysed by 3-oxoacyl-[acyl-carrier protein] reductase: ASAC_0563, ASAC_0840, ASAC_1187, ASAC_1478.
3-Oxotetradecanoyl-[acp] <=> (3R)-3-Hydroxytetradecanoyl-[acyl-carrier protein]. (3R)-3-Hydroxytetradecanoyl-[acyl-carrier protein] + NADP+ <=> 3-Oxotetradecanoyl-[acp] + NADPH + H+ (R04566, EC 1.1.1.100). Catalysed by 3-oxoacyl-[acyl-carrier protein] reductase: ASAC_0563, ASAC_0840, ASAC_1187, ASAC_1478.
3-Oxohexadecanoyl-[acp] <=> (3R)-3-Hydroxypalmitoyl-[acyl-carrier protein]. (3R)-3-Hydroxypalmitoyl-[acyl-carrier protein] + NADP+ <=> 3-Oxohexadecanoyl-[acp] + NADPH + H+ (R04543, EC 1.1.1.100). Catalysed by 3-oxoacyl-[acyl-carrier protein] reductase: ASAC_0563, ASAC_0840, ASAC_1187, ASAC_1478.
Palmitoyl-CoA <=> trans-Hexadec-2-enoyl-CoA. Palmitoyl-CoA + FAD <=> trans-Hexadec-2-enoyl-CoA + FADH2 (R01279, EC 1.3.8.7). Catalysed by acyl-CoA dehydrogenase: ASAC_1042.
Tetradecanoyl-CoA <=> trans-Tetradec-2-enoyl-CoA. Tetradecanoyl-CoA + FAD <=> trans-Tetradec-2-enoyl-CoA + FADH2 (R03990, EC 1.3.8.7). Catalysed by acyl-CoA dehydrogenase: ASAC_1042.
Lauroyl-CoA <=> 2-trans-Dodecenoyl-CoA. Lauroyl-CoA + FAD <=> 2-trans-Dodecenoyl-CoA + FADH2 (R03857, EC 1.3.8.7). Catalysed by acyl-CoA dehydrogenase: ASAC_1042.
Decanoyl-CoA <=> trans-Dec-2-enoyl-CoA. Decanoyl-CoA + FAD <=> trans-Dec-2-enoyl-CoA + FADH2 (R04754, EC 1.3.8.7). Catalysed by acyl-CoA dehydrogenase: ASAC_1042.
Octanoyl-CoA <=> trans-Oct-2-enoyl-CoA. Octanoyl-CoA + FAD <=> trans-Oct-2-enoyl-CoA + FADH2 (R03777, EC 1.3.8.7). Catalysed by acyl-CoA dehydrogenase: ASAC_1042.
Hexanoyl-CoA <=> trans-Hex-2-enoyl-CoA. Hexanoyl-CoA + FAD <=> trans-Hex-2-enoyl-CoA + FADH2 (R04751, EC 1.3.8.7). Catalysed by acyl-CoA dehydrogenase: ASAC_1042.
3-Oxohexanoyl-CoA <=> Butanoyl-CoA + Acetyl-CoA. Acetyl-CoA + Butanoyl-CoA <=> CoA + 3-Oxohexanoyl-CoA (R01177, EC 2.3.1.9). Catalysed by acetyl-CoA C-acetyltransferase: ASAC_0026, ASAC_0321, ASAC_1036, ASAC_1261, ASAC_1262.
Butanoyl-CoA <=> Crotonoyl-CoA. Butanoyl-CoA + FAD <=> FADH2 + Crotonoyl-CoA (R01175, EC 1.3.8.7). Catalysed by acyl-CoA dehydrogenase: ASAC_1042.
(R)-Methylmalonyl-CoA <=> Succinyl-CoA (R00833, EC 5.4.99.2). Catalysed by methylmalonyl-CoA mutase, N-terminal domain: ASAC_1077; methylmalonyl-CoA mutase, C-terminal domain: ASAC_1078.
Dolichyl phosphate <=> N-Acetyl-D-glucosaminyldiphosphodolichol. UDP-N-acetyl-alpha-D-glucosamine + Dolichyl phosphate <=> UMP + N-Acetyl-D-glucosaminyldiphosphodolichol (R05969, EC 2.7.8.15). Catalysed by UDP-N-acetylglucosamine--dolichyl-phosphate N-acetylglucosaminephosphotransferase: ASAC_0068.
Pyruvate <=> Phosphoenolpyruvate. ATP + Pyruvate + Orthophosphate <=> AMP + Phosphoenolpyruvate + Diphosphate (R00206, EC 2.7.9.1). Catalysed by pyruvate, orthophosphate dikinase: ASAC_0739.
2-Oxoglutarate <=> L-Glutamate. L-Glutamate + NADP+ + H2O <=> 2-Oxoglutarate + Ammonia + NADPH + H+ (R00248, EC 1.4.1.13, 1.4.1.3). Catalysed by glutamate dehydrogenase (NAD(P)+): ASAC_1304; glutamate synthase (NADPH) small chain: ASAC_1426.
D-Fructose 1,6-bisphosphate <=> D-Fructose 6-phosphate. D-Fructose 1,6-bisphosphate + H2O <=> D-Fructose 6-phosphate + Orthophosphate (R00762, EC 3.1.3.11). Catalysed by fructose 1,6-bisphosphate aldolase/phosphatase: ASAC_1229.
D-Erythrose 4-phosphate + Glycerone phosphate <=> Sedoheptulose 1,7-bisphosphate. Sedoheptulose 1,7-bisphosphate <=> Glycerone phosphate + D-Erythrose 4-phosphate (R01829, EC 4.1.2.13). Catalysed by fructose-bisphosphate aldolase, class I: ASAC_0029.
6-(Hydroxymethyl)-7,8-dihydropterin <=> 6-Hydroxymethyl-7,8-dihydropterin diphosphate. ATP + 6-(Hydroxymethyl)-7,8-dihydropterin <=> AMP + 6-Hydroxymethyl-7,8-dihydropterin diphosphate (R03503, EC 2.7.6.3). Catalysed by 2-amino-4-hydroxy-6-hydroxymethyldihydropteridine diphosphokinase: ASAC_1215.
5'-Methylthioadenosine <=> 5-Methylthio-D-ribose. 5'-Methylthioadenosine + H2O <=> Adenine + 5-Methylthio-D-ribose (R01401, EC 3.2.2.9). Catalysed by adenosylhomocysteine nucleosidase: ASAC_0028.
5'-Methylthioadenosine <=> S-Methyl-5-thio-D-ribose 1-phosphate. 5'-Methylthioadenosine + Orthophosphate <=> Adenine + S-Methyl-5-thio-D-ribose 1-phosphate (R01402, EC 2.4.2.28). Catalysed by 5'-methylthioadenosine phosphorylase: ASAC_0340, ASAC_0994.
S-Methyl-5-thio-D-ribose 1-phosphate <=> S-Methyl-5-thio-D-ribulose 1-phosphate (R04420, EC 5.3.1.23). Catalysed by methylthioribose-1-phosphate isomerase: ASAC_0816.
(S)-2-Acetolactate <=> 3-Hydroxy-3-methyl-2-oxobutanoic acid (R05071, EC 1.1.1.86). Catalysed by ketol-acid reductoisomerase: ASAC_1365.
3-Hydroxy-3-methyl-2-oxobutanoic acid => (R)-2,3-Dihydroxy-3-methylbutanoate. (R)-2,3-Dihydroxy-3-methylbutanoate + NADP+ <=> 3-Hydroxy-3-methyl-2-oxobutanoic acid + NADPH + H+ (R04440, EC 1.1.1.86). Catalysed by ketol-acid reductoisomerase: ASAC_1365.
(S)-2-Acetolactate => (R)-2,3-Dihydroxy-3-methylbutanoate. (R)-2,3-Dihydroxy-3-methylbutanoate + NADP+ <=> (S)-2-Acetolactate + NADPH + H+ (R04439, EC 1.1.1.86). Catalysed by ketol-acid reductoisomerase: ASAC_1365.
(S)-2-Aceto-2-hydroxybutanoate <=> (R)-3-Hydroxy-3-methyl-2-oxopentanoate (R05069, EC 1.1.1.86). Catalysed by ketol-acid reductoisomerase: ASAC_1365.
(R)-3-Hydroxy-3-methyl-2-oxopentanoate => (R)-2,3-Dihydroxy-3-methylpentanoate. (R)-2,3-Dihydroxy-3-methylpentanoate + NADP+ <=> (R)-3-Hydroxy-3-methyl-2-oxopentanoate + NADPH + H+ (R05068, EC 1.1.1.86). Catalysed by ketol-acid reductoisomerase: ASAC_1365.
(1R,6R)-6-Hydroxy-2-succinylcyclohexa-2,4-diene-1-carboxylate <=> 2-Succinylbenzoate. 2-Succinylbenzoate + H2O <=> (1R,6R)-6-Hydroxy-2-succinylcyclohexa-2,4-diene-1-carboxylate (R04031, EC 4.2.1.113). Catalysed by o-succinylbenzoate synthase: ASAC_0974.
L-2-Aminoadipate <=> 2-Oxoadipate. L-2-Aminoadipate + 2-Oxoglutarate <=> 2-Oxoadipate + L-Glutamate (R01939, EC 2.6.1.39). Catalysed by 2-aminoadipate transaminase: ASAC_0366.
Glycine <=> L-Serine. 5,10-Methylenetetrahydrofolate + Glycine + H2O <=> Tetrahydrofolate + L-Serine (R00945, EC 2.1.2.1). Catalysed by glycine hydroxymethyltransferase: ASAC_1235.
Hydroxypyruvate <=> D-Glycerate. D-Glycerate + NAD+ <=> Hydroxypyruvate + NADH + H+ (R01388, EC 1.1.1.26). Catalysed by glyoxylate reductase: ASAC_0119.
D-Glycerate <=> 2-Phospho-D-glycerate. D-Glycerate + ATP <=> 2-Phospho-D-glycerate + ADP (R08572, EC 2.7.1.165). Catalysed by glycerate 2-kinase: ASAC_1021.
alpha-D-Glucose 6-phosphate <=> beta-D-Glucose 6-phosphate (R02739, EC 5.3.1.9). Catalysed by glucose/mannose-6-phosphate isomerase: ASAC_1207.
L-Glutamate <=> L-Glutamyl-tRNA(Glu). tRNA(Glu) + L-Glutamate + ATP <=> L-Glutamyl-tRNA(Glu) + Diphosphate + AMP (R05578, EC 6.1.1.17). Catalysed by glutamyl-tRNA synthetase: ASAC_0333.
2-Phosphoglycolate <=> Glycolate. 2-Phosphoglycolate + H2O <=> Glycolate + Orthophosphate (R01334, EC 3.1.3.18). Catalysed by phosphoglycolate phosphatase: ASAC_0545.
Glycolate + Oxygen <=> Glyoxylate + Hydrogen peroxide (R00475, EC 1.1.3.15). Catalysed by glycolate dehydrogenase FAD-linked subunit: ASAC_1338.
Glyoxylate + L-Glutamate <=> 2-Oxoglutarate + Glycine. Glycine + 2-Oxoglutarate <=> Glyoxylate + L-Glutamate (R00372, EC 2.6.1.-). Catalysed by 2-aminoadipate transaminase: ASAC_0366.
Glyoxylate <=> Glycine. L-Alanine + Glyoxylate <=> Pyruvate + Glycine (R00369, EC 2.6.1.-). Catalysed by 2-aminoadipate transaminase: ASAC_0366.
3-Ketoglutaryl-[acp] methyl ester <=> 3-Hydroxyglutaryl-[acp] methyl ester. 3-Ketoglutaryl-[acp] methyl ester + NADPH + H+ <=> 3-Hydroxyglutaryl-[acp] methyl ester + NADP+ (R10116, EC 1.1.1.100). Catalysed by 3-oxoacyl-[acyl-carrier protein] reductase: ASAC_0563, ASAC_0840, ASAC_1187, ASAC_1478.
3-Ketopimeloyl-[acp] methyl ester <=> 3-Hydroxypimeloyl-[acp] methyl ester. 3-Ketopimeloyl-[acp] methyl ester + NADPH + H+ <=> 3-Hydroxypimeloyl-[acp] methyl ester + NADP+ (R10120, EC 1.1.1.100). Catalysed by 3-oxoacyl-[acyl-carrier protein] reductase: ASAC_0563, ASAC_0840, ASAC_1187, ASAC_1478.
Uridine <=> alpha-D-Ribose 1-phosphate. Uridine + Orthophosphate <=> Uracil + alpha-D-Ribose 1-phosphate (R01876, EC 2.4.2.3). Catalysed by uridine phosphorylase: ASAC_0117.
alpha-D-Ribose 1-phosphate <=> D-Ribose 1,5-bisphosphate. alpha-D-Ribose 1-phosphate + ATP <=> D-Ribose 1,5-bisphosphate + ADP (R13089, EC 2.7.1.239). Catalysed by alpha-D-ribose-1-phosphate 5-kinase (ATP): ASAC_0030.
D-Ribulose 1-phosphate <=> Glycerone phosphate. D-Ribulose 1-phosphate <=> Glycerone phosphate + Glycolaldehyde (R12696, EC 4.1.2.17). Catalysed by L-fuculose-phosphate aldolase: ASAC_1285.
Adenylyl-[sulfur-carrier protein] <=> Thiocarboxy-[sulfur-carrier protein]. [Enzyme]-S-sulfanylcysteine + Adenylyl-[sulfur-carrier protein] + Reduced acceptor <=> AMP + Thiocarboxy-[sulfur-carrier protein] + [Enzyme]-cysteine + Acceptor (R07461, EC 2.8.1.4). Catalysed by tRNA uracil 4-sulfurtransferase: ASAC_0618.
1,4-Dihydroxy-2-naphthoate + all-trans-Polyprenyl diphosphate <=> Demethylmenaquinol. all-trans-Polyprenyl diphosphate + 1,4-Dihydroxy-2-naphthoate <=> Demethylmenaquinol + Diphosphate + CO2 (R10757, EC 2.5.1.74). Catalysed by 1,4-dihydroxy-2-naphthoate polyprenyltransferase: ASAC_0242, ASAC_0632, ASAC_1391.
Demethylmenaquinol <=> Menaquinol. Demethylmenaquinol + S-Adenosyl-L-methionine <=> Menaquinol + S-Adenosyl-L-homocysteine (R09736, EC 2.1.1.163). Catalysed by demethylmenaquinone methyltransferase / 2-methoxy-6-polyprenyl-1,4-benzoquinol methylase: ASAC_1429.
4-Hydroxy-3-polyprenylbenzoate <=> 2-Polyprenylphenol. 2-Polyprenylphenol + CO2 <=> 4-Hydroxy-3-polyprenylbenzoate (R04985, EC 4.1.1.98). Catalysed by 4-hydroxy-3-polyprenylbenzoate decarboxylase: ASAC_1392; flavin prenyltransferase: ASAC_0031.
2-Methoxy-6-all-trans-polyprenyl-1,4-benzoquinol <=> 5-Methoxy-2-methyl-3-(all-trans-polyprenyl)benzene-1,4-diol. S-Adenosyl-L-methionine + 2-Methoxy-6-all-trans-polyprenyl-1,4-benzoquinol <=> S-Adenosyl-L-homocysteine + 5-Methoxy-2-methyl-3-(all-trans-polyprenyl)benzene-1,4-diol (R09737, EC 2.1.1.201). Catalysed by demethylmenaquinone methyltransferase / 2-methoxy-6-polyprenyl-1,4-benzoquinol methylase: ASAC_1429.
L-Aspartate 4-semialdehyde <=> (2S,4S)-4-Hydroxy-2,3,4,5-tetrahydrodipicolinate. L-Aspartate 4-semialdehyde + Pyruvate <=> (2S,4S)-4-Hydroxy-2,3,4,5-tetrahydrodipicolinate + H2O (R10147, EC 4.3.3.7). Catalysed by 4-hydroxy-tetrahydrodipicolinate synthase: ASAC_0786.
N-Succinyl-LL-2,6-diaminoheptanedioate <=> LL-2,6-Diaminoheptanedioate. N-Succinyl-LL-2,6-diaminoheptanedioate + H2O <=> Succinate + LL-2,6-Diaminoheptanedioate (R02734, EC 3.5.1.18). Catalysed by succinyl-diaminopimelate desuccinylase: ASAC_0931.
O-Succinyl-L-homoserine <=> L-Cystathionine. O-Succinyl-L-homoserine + L-Cysteine <=> L-Cystathionine + Succinate (R03260, EC 2.5.1.48). Catalysed by cystathionine gamma-synthase: ASAC_0864.
L-Homocysteine <=> L-Methionine. 5-Methyltetrahydropteroyltri-L-glutamate + L-Homocysteine <=> Tetrahydropteroyltri-L-glutamate + L-Methionine (R04405, EC 2.1.1.14). Catalysed by 5-methyltetrahydropteroyltriglutamate--homocysteine methyltransferase: ASAC_0322, ASAC_0323.
Cob(II)yrinate a,c diamide <=> Adenosyl cobyrinate a,c diamide. 2 ATP + 2 Cob(II)yrinate a,c diamide + [Reduced NADPH---hemoprotein reductase] <=> 2 Triphosphate + 2 Adenosyl cobyrinate a,c diamide + [Oxidized NADPH---hemoprotein reductase] (R12184, EC 2.5.1.17). Catalysed by cob(I)alamin adenosyltransferase: ASAC_0779.
Adenosyl cobyrinate hexaamide <=> Adenosyl cobinamide. ATP + Adenosyl cobyrinate hexaamide + (R)-1-Aminopropan-2-ol <=> ADP + Orthophosphate + Adenosyl cobinamide (R07302, EC 6.3.1.10). Catalysed by adenosylcobinamide-phosphate synthase: ASAC_0146.
Adenosyl cobyrinate hexaamide <=> Adenosyl cobinamide phosphate. Adenosyl cobyrinate hexaamide + D-1-Aminopropan-2-ol O-phosphate + ATP <=> Adenosyl cobinamide phosphate + ADP + Orthophosphate (R06529, EC 6.3.1.10). Catalysed by adenosylcobinamide-phosphate synthase: ASAC_0146.
Adenosyl cobinamide phosphate <=> Adenosine-GDP-cobinamide. Adenosyl cobinamide phosphate + GTP <=> Adenosine-GDP-cobinamide + Diphosphate (R05222, EC 2.7.7.62). Catalysed by adenosylcobinamide-phosphate guanylyltransferase: ASAC_0143.
Adenosine-GDP-cobinamide + alpha-Ribazole <=> Cobamide coenzyme. Cobamide coenzyme + GMP <=> Adenosine-GDP-cobinamide + alpha-Ribazole (R05223, EC 2.7.8.26). Catalysed by adenosylcobinamide-GDP ribazoletransferase: ASAC_0145.
Nicotinate D-ribonucleotide <=> Deamino-NAD+. ATP + Nicotinate D-ribonucleotide <=> Diphosphate + Deamino-NAD+ (R03005, EC 2.7.7.1). Catalysed by nicotinamide-nucleotide adenylyltransferase: ASAC_0188, ASAC_0280.
Deamino-NAD+ <=> NAD+. ATP + Deamino-NAD+ + Ammonia <=> AMP + Diphosphate + NAD+ (R00189, EC 6.3.1.5). Catalysed by NAD+ synthase: ASAC_0274.
3-Methylbutanoyl-CoA <=> 3-Methylcrotonyl-CoA. 3-Methylbutanoyl-CoA + FAD <=> 3-Methylcrotonyl-CoA + FADH2 (R04095, EC 1.3.8.7). Catalysed by acyl-CoA dehydrogenase: ASAC_1042.
Oxaloacetate <=> L-Aspartate. L-Aspartate + 2-Oxoglutarate <=> Oxaloacetate + L-Glutamate (R00355, EC 2.6.1.1). Catalysed by aspartate aminotransferase: ASAC_0616, ASAC_0828.
Nitric oxide <=> Nitrous oxide. 2 Nitric oxide + 2 Ferrocytochrome c + 2 H+ <=> Nitrous oxide + 2 Ferricytochrome c + H2O (R00294, EC 1.7.2.5). Catalysed by nitric oxide reductase subunit B: ASAC_0647.
Acetate <=> Acetyl-CoA. ATP + Acetate + CoA <=> AMP + Diphosphate + Acetyl-CoA (R00235, EC 6.2.1.1). Catalysed by acetyl-CoA synthetase: ASAC_0539, ASAC_0597, ASAC_0997, ASAC_1260.
CO2 <=> CO. CO + H2O + 2 Oxidized ferredoxin <=> CO2 + 2 Reduced ferredoxin + 2 H+ (R07157, EC 1.2.7.4). Catalysed by anaerobic carbon-monoxide dehydrogenase iron sulfur subunit: ASAC_0693.
D-Glyceraldehyde 3-phosphate <=> 3-Phospho-D-glycerate. D-Glyceraldehyde 3-phosphate + NADP+ + H2O <=> 3-Phospho-D-glycerate + NADPH + H+ (R01058, EC 1.2.1.90). Catalysed by glyceraldehyde-3-phosphate dehydrogenase [NAD(P)+]: ASAC_1423.
D-Glyceraldehyde 3-phosphate <=> 3-Phospho-D-glycerate. D-Glyceraldehyde 3-phosphate + NAD+ + H2O <=> 3-Phospho-D-glycerate + NADH + H+ (R10860, EC 1.2.1.90). Catalysed by glyceraldehyde-3-phosphate dehydrogenase [NAD(P)+]: ASAC_1423.
IMP <=> Inosine. IMP + H2O <=> Inosine + Orthophosphate (R01126, EC 3.1.3.5). Catalysed by 5'/3'-nucleotidase: ASAC_1255.
AMP <=> Adenosine. AMP + H2O <=> Adenosine + Orthophosphate (R00183, EC 3.1.3.5). Catalysed by 5'/3'-nucleotidase: ASAC_1255.
Coenzyme F420-0 <=> Coenzyme F420-1. Coenzyme F420-0 + GTP + L-Glutamate <=> Coenzyme F420-1 + GDP + Orthophosphate (R09399, EC 6.3.2.31). Catalysed by coenzyme F420-0:L-glutamate ligase / coenzyme F420-1:gamma-L-glutamate ligase: ASAC_0727.
Coenzyme F420-1 <=> Coenzyme F420. Coenzyme F420-1 + GTP + L-Glutamate <=> Coenzyme F420 + GDP + Orthophosphate (R09400, EC 6.3.2.34). Catalysed by coenzyme F420-0:L-glutamate ligase / coenzyme F420-1:gamma-L-glutamate ligase: ASAC_0727.
ADP-glucose <=> Amylose. ADP-glucose + Amylose <=> ADP + Amylose (R02421, EC 2.4.1.21). Catalysed by starch synthase: ASAC_0363.
L-Threonine <=> 2-Oxobutanoate. L-Threonine <=> 2-Oxobutanoate + Ammonia (R00996, EC 4.3.1.19). Catalysed by threonine dehydratase: ASAC_1316.
S-Adenosyl-L-homocysteine <=> S-Ribosyl-L-homocysteine. S-Adenosyl-L-homocysteine + H2O <=> S-Ribosyl-L-homocysteine + Adenine (R00194, EC 3.2.2.9). Catalysed by adenosylhomocysteine nucleosidase: ASAC_0028.
L-Tyrosine <=> Tyramine. L-Tyrosine <=> Tyramine + CO2 (R00736, EC 4.1.1.25). Catalysed by tyrosine decarboxylase / aspartate 1-decarboxylase: ASAC_0977.
Ammonia <=> L-Glutamine. ATP + L-Glutamate + Ammonia <=> ADP + Orthophosphate + L-Glutamine (R00253, EC 6.3.1.2). Catalysed by glutamine synthetase: ASAC_0124.
Carbamoyl phosphate <=> L-Citrulline. Carbamoyl phosphate + L-Ornithine <=> Orthophosphate + L-Citrulline (R01398, EC 2.1.3.3). Catalysed by ornithine carbamoyltransferase: ASAC_0305.
(2R)-3-Sulfolactate <=> 3-Sulfopyruvate. (2R)-3-Sulfolactate + NAD+ <=> 3-Sulfopyruvate + NADH + H+ (R07136, EC 1.1.1.37). Catalysed by malate dehydrogenase: ASAC_0288.
D-Glyceraldehyde <=> D-Glycerate. D-Glyceraldehyde + H2O + Oxidized ferredoxin <=> D-Glycerate + H+ + Reduced ferredoxin (R08571, EC 1.2.7.5). Catalysed by aldehyde:ferredoxin oxidoreductase: ASAC_0698, ASAC_0762, ASAC_1249, ASAC_1295.
L-Tyrosine <=> 3-(4-Hydroxyphenyl)pyruvate. L-Tyrosine + 2-Oxoglutarate <=> 3-(4-Hydroxyphenyl)pyruvate + L-Glutamate (R00734, EC 2.6.1.1). Catalysed by aspartate aminotransferase: ASAC_0616, ASAC_0828.
L-Aspartate <=> beta-Alanine. L-Aspartate <=> beta-Alanine + CO2 (R00489, EC 4.1.1.11). Catalysed by tyrosine decarboxylase / aspartate 1-decarboxylase: ASAC_0977.
O-Phospho-L-homoserine <=> L-Threonine. O-Phospho-L-homoserine + H2O <=> L-Threonine + Orthophosphate (R01466, EC 4.2.3.1). Catalysed by threonine synthase: ASAC_0764, ASAC_0998.
L-Serine <=> Pyruvate. L-Serine <=> Pyruvate + Ammonia (R00220, EC 4.3.1.19). Catalysed by threonine dehydratase: ASAC_1316.
1D-myo-Inositol 3-phosphate <=> myo-Inositol. 1D-myo-Inositol 3-phosphate + H2O <=> myo-Inositol + Orthophosphate (R01187, EC 3.1.3.25). Catalysed by myo-inositol-1(or 4)-monophosphatase: ASAC_0485.
(S)-1-Pyrroline-5-carboxylate <=> L-Proline. L-Proline + NADP+ <=> (S)-1-Pyrroline-5-carboxylate + NADPH + H+ (R01251, EC 1.5.1.2). Catalysed by pyrroline-5-carboxylate reductase: ASAC_0037.
Sulfate <=> Adenylyl sulfate. ATP + Sulfate <=> Diphosphate + Adenylyl sulfate (R00529, EC 2.7.7.4). Catalysed by sulfate adenylyltransferase: ASAC_0053.
Adenylyl sulfate <=> 3'-Phosphoadenylyl sulfate. ATP + Adenylyl sulfate <=> ADP + 3'-Phosphoadenylyl sulfate (R00509, EC 2.7.1.25). Catalysed by adenylylsulfate kinase: ASAC_0055.
(S)-1-Pyrroline-5-carboxylate <=> L-Proline. L-Proline + NAD+ <=> (S)-1-Pyrroline-5-carboxylate + NADH + H+ (R01248, EC 1.5.1.2). Catalysed by pyrroline-5-carboxylate reductase: ASAC_0037.
GMP <=> Guanosine. GMP + H2O <=> Guanosine + Orthophosphate (R01227, EC 3.1.3.5). Catalysed by 5'/3'-nucleotidase: ASAC_1255.
O-Phospho-L-serine <=> L-Serine. O-Phospho-L-serine + H2O <=> L-Serine + Orthophosphate (R00582, EC 3.1.3.3). Catalysed by phosphoserine phosphatase: ASAC_0818.
Phenylpyruvate <=> L-Phenylalanine. L-Phenylalanine + 2-Oxoglutarate <=> Phenylpyruvate + L-Glutamate (R00694, EC 2.6.1.1). Catalysed by aspartate aminotransferase: ASAC_0616, ASAC_0828.
4-Aminobutanoate <=> Succinate semialdehyde. 4-Aminobutanoate + 2-Oxoglutarate <=> Succinate semialdehyde + L-Glutamate (R01648, EC 2.6.1.19). Catalysed by 4-aminobutyrate aminotransferase: ASAC_0359.
alpha-D-Glucose 6-phosphate <=> D-Glucose 1-phosphate. D-Glucose 1-phosphate <=> alpha-D-Glucose 6-phosphate (R00959, EC 5.4.2.2). Catalysed by phosphomannomutase / phosphoglucomutase: ASAC_0747.
L-Glutamate 5-semialdehyde <=> L-Glutamate. L-Glutamate 5-semialdehyde + NADP+ + H2O <=> L-Glutamate + NADPH + H+ (R13148, EC 1.2.1.88). Catalysed by 1-pyrroline-5-carboxylate dehydrogenase: ASAC_0743.
UDP-glucose <=> UDP-6-sulfoquinovose. UDP-glucose + Sulfite <=> UDP-6-sulfoquinovose + H2O (R05775, EC 3.13.1.1). Catalysed by UDP-sulfoquinovose synthase: ASAC_0488.
O-Acetyl-L-serine + Hydrogen sulfide <=> L-Cysteine. O-Acetyl-L-serine + Hydrogen sulfide <=> L-Cysteine + Acetate (R00897, EC 2.5.1.47, 2.5.1.65). Catalysed by cysteine synthase / O-phosphoserine sulfhydrylase / cystathionine beta-synthase: ASAC_0793.
Hexadecanoic acid <=> Palmitoyl-CoA. ATP + Hexadecanoic acid + CoA <=> AMP + Palmitoyl-CoA + Diphosphate (R01280, EC 6.2.1.3). Catalysed by long-chain-fatty-acid---CoA ligase: ASAC_0926.
Ubiquinone + NADH + H+ => Ubiquinol + NAD+. Ubiquinone + NADH + H+ + 4 H+ <=> Ubiquinol + NAD+ + 4 H+ (R11945, EC 7.1.1.2). Catalysed by NADH-quinone oxidoreductase subunit A: ASAC_0383; NADH-quinone oxidoreductase subunit B: ASAC_0382; NADH-quinone oxidoreductase subunit C: ASAC_0381; NADH-quinone oxidoreductase subunit D: ASAC_0380; NADH-quinone oxidoreductase subunit F: ASAC_0615, ASAC_1396; NADH-quinone oxidoreductase subunit I: ASAC_0378; NADH-quinone oxidoreductase subunit J: ASAC_0377; NADH-quinone oxidoreductase subunit K: ASAC_0376; NADH-quinone oxidoreductase subunit L: ASAC_0374; NADH-quinone oxidoreductase subunit M: ASAC_0375; NADH-quinone oxidoreductase subunit N: ASAC_0373.
D-Ribose 5-phosphate <=> 5-Phospho-alpha-D-ribose 1-diphosphate. ATP + D-Ribose 5-phosphate <=> AMP + 5-Phospho-alpha-D-ribose 1-diphosphate (R01049, EC 2.7.6.1). Catalysed by ribose-phosphate pyrophosphokinase: ASAC_1066.
(Glc)3 (GlcNAc)2 (Man)9 (PP-Dol)1 + Protein asparagine <=> Dolichyl diphosphate + (Glc)3 (GlcNAc)2 (Man)9 (Asn)1. Protein asparagine + G00008 <=> Dolichyl diphosphate + G00009 (R05976, EC 2.4.99.18). Catalysed by dolichyl-diphosphooligosaccharide---protein glycosyltransferase: ASAC_0278, ASAC_0710.
ADP + Orthophosphate <=> ATP + H2O. ATP + H2O <=> ADP + Orthophosphate (R00086, EC 3.6.1.15). Catalysed by nucleoside-triphosphatase: ASAC_0212.
2-Oxoadipate <=> Glutaryl-CoA. 2-Oxoadipate + CoA + NAD+ <=> Glutaryl-CoA + CO2 + NADH + H+ (R01933, EC 1.2.1.-). Catalysed by dihydrolipoyl dehydrogenase: ASAC_1063, ASAC_1371.
3-Oxostearoyl-[acp] <=> (3R)-3-Hydroxyoctadecanoyl-[acyl-carrier protein]. 3-Oxostearoyl-[acp] + NADPH + H+ <=> (3R)-3-Hydroxyoctadecanoyl-[acyl-carrier protein] + NADP+ (R07763, EC 1.1.1.100). Catalysed by 3-oxoacyl-[acyl-carrier protein] reductase: ASAC_0563, ASAC_0840, ASAC_1187, ASAC_1478.
